filtered-Reactions.tbl (DriesClose/Validation-PaRMMoSaHN): pyruvate fermentation to (S)-acetoin
Organism: an organism or community that the file does not name
8 reactions and 8 genes.

1. Acetoin:NAD+ oxidoreductase (rxn01685_c0), EC 1.1.1.304
   NAD + ACTN ⇌ H+ + NADH + DTYL  (cytosol)
   Genes: KDHFCO_01795 or KDHFCO_08510
   KEGG R02343; MetaNetX MNXR107452

2. pyruvate:pyruvate acetaldehydetransferase (decarboxylating) (rxn00003_c0), EC 2.2.1.6, 4.1.3.18
   H+ + 2 Pyruvate → CO2 + ALCTT  (cytosol)
   Genes: KDHFCO_06685 and (KDHFCO_06690 or KDHFCO_06850 or KDHFCO_12040)
   KEGG R00006; MetaNetX MNXR106335

3. 2-Acetolactate pyruvate-lyase (carboxylating) (rxn02185_c0), EC 2.2.1.6, 4.1.3.18
   ALCTT + TPP ⇌ Pyruvate + 2-Hydroxyethyl-ThPP  (cytosol)
   Genes: KDHFCO_06685 and (KDHFCO_06690 or KDHFCO_06850 or KDHFCO_12040)
   KEGG R03050; MetaNetX MNXR107912

4. pyruvate:thiamin diphosphate acetaldehydetransferase (decarboxylating) (rxn00011_c0), EC 2.2.1.6, 4.1.3.18
   H+ + Pyruvate + TPP → CO2 + 2-Hydroxyethyl-ThPP  (cytosol)
   Genes: KDHFCO_00395 and (KDHFCO_00400 or KDHFCO_06685) and (KDHFCO_06690 or KDHFCO_06850 or KDHFCO_12040)
   KEGG R00014; MetaNetX MNXR102428

5. (S)-2-Aceto-2-hydroxybutanoate pyruvate-lyase (carboxylating) (rxn03194_c0), EC 2.2.1.6, 4.1.3.18
   2-Hydroxyethyl-ThPP + 2-Oxobutyrate ⇌ TPP + 2-Aceto-2-hydroxybutanoate  (cytosol)
   Genes: KDHFCO_06685 and (KDHFCO_06690 or KDHFCO_06850 or KDHFCO_12040)

6. (S)-2-Acetolactate pyruvate-lyase (carboxylating) (rxn15491_c0), EC 2.2.1.6, 4.1.3.18
   TPP + (2S)-2-hydroxy-2-methyl-3-oxobutanoate ⇌ Pyruvate + 2-Hydroxyethyl-ThPP  (cytosol)
   Genes: KDHFCO_06685 and (KDHFCO_06690 or KDHFCO_06850 or KDHFCO_12040)

7. pyruvate:2-oxobutanoate acetaldehydetransferase (decarboxylating) (rxn08043_c0), EC 2.2.1.6, 4.1.3.18
   H+ + Pyruvate + 2-Oxobutyrate → CO2 + 2-Aceto-2-hydroxybutanoate  (cytosol)
   Genes: KDHFCO_06685 and (KDHFCO_06690 or KDHFCO_06850 or KDHFCO_12040)

8. pyruvate:pyruvate acetaldehydetransferase (decarboxylating) (rxn15021_c0), EC 2.2.1.6, 4.1.3.18
   H+ + 2 Pyruvate → CO2 + (2S)-2-hydroxy-2-methyl-3-oxobutanoate  (cytosol)
   Genes: KDHFCO_06685 and (KDHFCO_06690 or KDHFCO_06850 or KDHFCO_12040)